LOS core oligosaccharide biosynthesis in Yersinia pestis CO92
Subsystem of Yersinia_pestis_CO92_SEED_model (yw595/SEED), a genome-scale metabolic model of Yersinia pestis CO92. It holds 5 reactions and 5 genes.

1. sedoheptulose 7-phosphate isomerase (rxn03917), EC 5.-.-.-
   Sedoheptulose7-phosphate ⇌ D-Glycero-D-manno-heptose7-phosphate  (cytosol)
   Genes: (peg.3231) or (peg.3523)

2. D-glycero-D-manno-heptose 7-phosphate kinase (rxn03918), EC 2.7.-.-
   ATP + D-Glycero-D-manno-heptose7-phosphate ⇌ ADP + D-Glycero-D-manno-heptose1-7-bisphosphate  (cytosol)
   Genes: peg.808

3. D-glycero-D-manno-heptose 1,7-bisphosphate phosphatase (rxn03919), EC 3.1.-.-
   H2O + D-Glycero-D-manno-heptose1-7-bisphosphate → Phosphate + H+ + D-Glycero-D-manno-heptose1-phosphate  (cytosol)
   Genes: peg.1204

4. D-glycero-D-manno-hepose 1-phosphate adenyltransferase (rxn03916), EC 2.7.-.-
   ATP + D-Glycero-D-manno-heptose1-phosphate ⇌ PPi + ADP-D-glycero-D-manno-heptose  (cytosol)
   Genes: peg.808

5. ADP-D-glycero-D-manno-heptose 6-epimerase (rxn03511), EC 5.1.3.20
   ADP-D-glycero-D-manno-heptose ⇌ ADP-L-glycero-D-manno-heptose  (cytosol)
   Genes: peg.240

Genes: peg.808, peg.240, peg.1204, peg.3231, peg.3523